E. coli iJR904 (bioasp/meneco-pp): Glycine and Serine Metabolism
Organism: an organism or community that the file does not name
9 reactions.
The model file names no subsystems; reactions are grouped by the subsystem or pathway that their identifiers have in BiGG, VMH, KEGG or MetaCyc, so a group may be only a fragment of its pathway.

reaction | equation | compartment | EC | gene rule | PMID
DSERDHr: D-serine dehydrogenase | NADP+ + ser-D <-> H+ + NADPH + 2-Aminomalonate semialdehyde | cytosol | - | - | -
LSERDHr: L-serine dehydrogenase | NADP+ + ser-L <-> H+ + NADPH + 2-Aminomalonate semialdehyde | cytosol | 1.1.1.276 | - | -
GLYAT: Glycine C-acetyltransferase | Acetyl-CoA + Glycine <-> L-2-Amino-3-oxobutanoate + CoA | cytosol | 2.3.1.29, 2.3.1.37 | - | -
GLYCK2: Glycerate kinase | ATP C10H12N5O13P3 + (R)-Glycerate -> ADP C10H12N5O10P2 + H+ + D-Glycerate 2-phosphate | cytosol | 2.7.1.165, 2.7.1.31 | - | -
MTRPOX: N-methyltryptophan oxidase | N-Methyltryptophan + H2O + O2 -> trp-L + Hydrogen peroxide + Formaldehyde | cytosol | 1.5.3.2 | - | -
PGCD: Phosphoglycerate dehydrogenase | 3-Phospho-D-glycerate + NAD+ -> H+ + 3-Phosphohydroxypyruvate + NADH | cytosol | 1.1.1.95 | - | -
PSERT: Phosphoserine transaminase | 3-Phosphohydroxypyruvate + glu-L -> 2-Oxoglutarate + pser-L | cytosol | 2.6.1.52 | - | -
PSP_Lpp: Phospho-L-serine phosphatase (periplasmic) | H2O + pser-L -> Phosphate + ser-L | periplasm | 3.1.3.3 | - | -
SERD_D: D-serine deaminase | ser-D -> Pyruvate + Ammonium | cytosol | 4.3.1.18 | - | -